One carbon pool by folate in an organism or community that the file does not name
Subsystem of model_pulcherrima_curado_C4a_todas (saranicolesousa/S4WC), a genome-scale metabolic model of an organism or community that the file does not name. It holds 13 reactions and 11 genes.
The model file names no subsystems; reactions are grouped by the subsystem or pathway that their identifiers have in BiGG, VMH, KEGG or MetaCyc, so a group may be only a fragment of its pathway.

reaction | equation | compartment | EC | gene rule | PMID
5.10-Methenyltetrahydrofolate 5-hydrolase (decyclizing) (3.5.4.9) | 10-formyltetrahydrofolate(2-) + H+ <-> H2O + (6R)-5,10-methenyltetrahydrofolate | mitochondrion | 3.5.4.9 | QBM86784.1 or QBM89369.1 | -
5.10-methylenetetrahydrofolate:NADP+ oxidoreductase (1.5.1.5) | (6R)-5,10-methenyltetrahydrofolate + NADPH(4-) -> (6R)-5,10-methylenetetrahydrofolate(2-) + NADP(3-) | mitochondrion | 1.5.1.5 | QBM86784.1 or QBM89369.1 | -
S-Aminomethyldihydrolipoylprotein:(6S)-tetrahydrofolate aminomethyltransferase (ammonia-forming) (2.1.2.10) | H2O + (6R)-5,10-methenyltetrahydrofolate -> (6S)-5-formyltetrahydrofolate + H+ | mitochondrion | 2.1.2.10 | QBM87680.1 or QBM88336.1 | -
5-Formyltetrahydrofolate cyclo-ligase (ADP-forming) (6.3.3.2) | (6S)-5-formyltetrahydrofolate + ATP(4-) -> ADP(3-) + (6R)-5,10-methenyltetrahydrofolate + phosphate | mitochondrion | 6.3.3.2 | QBM90563.1 | -
5.10-methylenetetrahydrofolate:NAD+ oxidoreductase (1.5.1.15) | (6R)-5,10-methylenetetrahydrofolate(2-) + NAD(1-) <-> (6R)-5,10-methenyltetrahydrofolate + NADH(2-) | cytosol | 1.5.1.15 | QBM88569.1 | -
5.10-methylenetetrahydrofolate:NADP+ oxidoreductase (1.5.1.5) | (6R)-5,10-methenyltetrahydrofolate + NADPH(4-) -> (6R)-5,10-methylenetetrahydrofolate(2-) + NADP(3-) | cytosol | 1.5.1.5 | QBM86784.1 or QBM89369.1 | -
5-methyltetrahydrofolate:NAD+ oxidoreductase (1.5.1.20) | 5-methyltetrahydrofolate(2-) + NAD(1-) <-> H+ + (6R)-5,10-methylenetetrahydrofolate(2-) + NADH(2-) | cytosol | 1.5.1.20 | QBM91101.1 or QBM86692.1 | -
5-methyltetrahydrofolate:NADP+ oxidoreductase (1.5.1.20) | H+ + (6R)-5,10-methylenetetrahydrofolate(2-) + NADPH(4-) -> 5-methyltetrahydrofolate(2-) + NADP(3-) | cytosol | 1.5.1.20 | QBM91101.1 or QBM86692.1 | -
5.6.7.8-tetrahydrofolate:NAD+ oxidoreductase (1.5.1.3) | NAD(1-) + (6S)-5,6,7,8-tetrahydrofolate <-> dihydrofolate(2-) + H+ + NADH(2-) | cytosol | 1.5.1.3 | QBM91109.1 or QBM85505.1 | -
5.6.7.8-tetrahydrofolate:NADP+ oxidoreductase (1.5.1.3) | dihydrofolate(2-) + H+ + NADPH(4-) -> NADP(3-) + (6S)-5,6,7,8-tetrahydrofolate | cytosol | 1.5.1.3 | QBM91109.1 or QBM85505.1 | -
(2.1.2.2) | N(1)-(5-phospho-D-ribosyl)glycinamide(1-) + H2O + (6R)-5,10-methenyltetrahydrofolate <-> N(2)-formyl-N(1)-(5-phospho-D-ribosyl)glycinamide(2-) + 2 H+ + (6S)-5,6,7,8-tetrahydrofolate | cytosol | 2.1.2.2 | QBM86958.1 | -
Formate:tetrahydrofolate ligase (ADP-forming) (6.3.4.3) | ATP(4-) + formate + (6S)-5,6,7,8-tetrahydrofolate -> 10-formyltetrahydrofolate(2-) + ADP(3-) + phosphate | cytosol | 6.3.4.3 | QBM86784.1 or QBM89369.1 | -
5.10-Methenyltetrahydrofolate 5-hydrolase (decyclizing) (3.5.4.9) | 10-formyltetrahydrofolate(2-) + H+ <-> H2O + (6R)-5,10-methenyltetrahydrofolate | cytosol | 3.5.4.9 | QBM86784.1 or QBM89369.1 | -